One subsystem of Path2Models BMID000000141437, a genome-scale metabolic model of Arcobacter butzleri ED-1: 23 reactions and 23 genes.
The model assigns no subsystems; reactions are grouped by the KEGG pathway of their KEGG reaction, so a group may be only a fragment of its pathway. Arrows are two-way because the pipeline did not curate directions.

- D-fructofuranose 1,6-bisphosphate(4-) <=> D-glyceraldehyde 3-phosphate + glycerone phosphate in the intracellular. D-fructose-1,6-bisphosphate D-glyceraldehyde-3-phosphate-lyase (glycerone-phosphate-forming) (EC 4.1.2.13), encoded by ABED_0352.
- H(+) + NADH(2-) + 3-phosphonato-D-glyceroyl phosphate(4-) <=> D-glyceraldehyde 3-phosphate + NAD(+) + phosphate in the intracellular. D-glyceraldehyde-3-phosphate:NAD+ oxidoreductase (phosphorylating) (EC 1.2.1.12, 1.2.1.13, 1.2.1.59), encoded by ABED_0132 or ABED_1927.
- glycerone phosphate <=> D-glyceraldehyde 3-phosphate in the intracellular. D-glyceraldehyde-3-phosphate aldose-ketose-isomerase (EC 5.3.1.1), encoded by ABED_1929.
- H(+) + 3-phosphonato-D-glyceroyl phosphate(4-) + NADPH <=> NADP(+) + D-glyceraldehyde 3-phosphate + phosphate in the intracellular. D-glyceraldehyde-3-phosphate:NADP+ oxidoreductase (phosphorylating) (EC 1.2.1.13, 1.2.1.59), encoded by ABED_0132 or ABED_1927.
- H(+) + NADH(2-) + Enzyme N6-(lipoyl)lysine <=> dihydrolipoylprotein + NAD(+) in the intracellular. enzyme N6-(dihydrolipoyl)lysine:NAD+ oxidoreductase (EC 1.8.1.4), encoded by ABED_1375 or ABED_0777 or ABED_0778 or ABED_0779 or ABED_0780 or ABED_1373 or ABED_1374.
- dihydrolipoylprotein + acetyl-CoA(4-) <=> CoA + [Dihydrolipoyllysine-residue acetyltransferase] S-acetyldihydrolipoyllysine in the intracellular. acetyl-CoA:enzyme N6-(dihydrolipoyl)lysine S-acetyltransferase (EC 2.3.1.12), encoded by ABED_1374 or ABED_1373 or ABED_1375.
- H(+) + [Dihydrolipoyllysine-residue acetyltransferase] S-acetyldihydrolipoyllysine + Thiamine diphosphate <=> 2-Hydroxyethyl-ThPP + Enzyme N6-(lipoyl)lysine in the intracellular. R03270 (EC 1.2.4.1), encoded by ABED_1373 or ABED_1374 or ABED_1375.
- H(+) + H(+) + pyruvate + Thiamine diphosphate <=> CO(2) + 2-Hydroxyethyl-ThPP in the intracellular. pyruvate:thiamin diphosphate acetaldehydetransferase (decarboxylating) (EC 1.2.4.1, 2.2.1.6, 4.1.1.1), encoded by ABED_1373 or ABED_1097 or ABED_1098 or ABED_1944 or ABED_1374 or ABED_1375.
- CO(2) + ADP + phosphoenolpyruvate <=> ATP + oxaloacetate in the intracellular. ATP:oxaloacetate carboxy-lyase (transphosphorylating;phosphoenolpyruvate-forming) (EC 4.1.1.49), encoded by ABED_1148.
- H(+) + oxaloacetate + GTP <=> CO(2) + GDP(2-) + phosphoenolpyruvate in the intracellular. GTP:oxaloacetate carboxy-lyase (adding GTP;phosphoenolpyruvate-forming) (EC 4.1.1.32), encoded by ABED_1148.
- H(+) + CO(2) + reduced ferredoxin + acetyl-CoA(4-) <=> CoA + oxidized ferredoxin + pyruvate in the intracellular. pyruvate:ferredoxin 2-oxidoreductase (CoA-acetylating) (EC 1.2.7.-, 1.2.7.1), encoded by ABED_1373 or ABED_1374 or ABED_1375.
- pyruvate + ATP <=> H(+) + ADP + phosphoenolpyruvate in the intracellular. ATP:pyruvate 2-O-phosphotransferase (EC 2.7.1.40), encoded by ABED_0241 or ABED_0274.
- H2O + phosphoenolpyruvate <=> 2-phospho-D-glycerate in the intracellular. 2-phospho-D-glycerate hydro-lyase (phosphoenolpyruvate-forming) (EC 4.2.1.11), encoded by ABED_2050.
- 3-phospho-D-glycerate <=> 2-phospho-D-glycerate in the intracellular. 2-Phospho-D-glycerate 2,3-phosphomutase (EC 5.4.2.1, 5.4.2.4), encoded by ABED_1716.
- H(+) + CO(2) + phosphoenolpyruvate + IDP <=> ITP(3-) + oxaloacetate in the intracellular. ITP:oxaloacetate carboxy-lyase (adding ITP; phosphoenolpyruvate-forming) (EC 4.1.1.32, 4.1.1.49), encoded by ABED_1148.
- H2O + D-fructofuranose 1,6-bisphosphate(4-) <=> beta-D-fructofuranose 6-phosphate(2-) + phosphate in the intracellular. D-Fructose-1,6-bisphosphate 1-phosphohydrolase (EC 3.1.3.11), encoded by ABED_1141.
- beta-D-fructofuranose 6-phosphate(2-) <=> alpha-D-glucose 6-phosphate(2-) in the intracellular. alpha-D-Glucose 6-phosphate ketol-isomerase (EC 5.3.1.9), encoded by ABED_0766.
- alpha-D-glucose 6-phosphate(2-) <=> alpha-D-glucose 1-phosphate(2-) in the intracellular. alpha-D-Glucose 1-phosphate 1,6-phosphomutase (EC 5.4.2.10, 5.4.2.2, 5.4.2.5, 5.4.2.6, 5.4.2.8), encoded by ABED_0768.
- alpha-D-glucose 6-phosphate(2-) <=> beta-D-glucose 6-phosphate(2-) in the intracellular. alpha-D-Glucose 6-phosphate ketol-isomerase (EC 5.1.3.15, 5.3.1.9), encoded by ABED_0766.
- beta-D-fructofuranose 6-phosphate(2-) <=> beta-D-glucose 6-phosphate(2-) in the intracellular. D-glucose-6-phosphate aldose-ketose-isomerase (EC 5.3.1.9), encoded by ABED_0766.
- H(+) + D-fructofuranose 1,6-bisphosphate(4-) + ADP <=> ATP + beta-D-fructofuranose 6-phosphate(2-) in the intracellular. ATP:D-fructose-6-phosphate 1-phosphotransferase (EC 2.7.1.11), encoded by ABED_1141.
- H(+) + AMP + D-fructofuranose 1,6-bisphosphate(4-) <=> ADP + beta-D-fructofuranose 6-phosphate(2-) in the intracellular. ADP:D-fructose-6-phosphate 1-phosphotransferase (EC 2.7.1.146), encoded by ABED_1141.
- 3-phosphonato-D-glyceroyl phosphate(4-) + ADP <=> 3-phospho-D-glycerate + ATP in the intracellular. ATP:3-phospho-D-glycerate 1-phosphotransferase (EC 2.7.2.3), encoded by ABED_1928.

Subsystem: Glycolysis / Gluconeogenesis